EMBL GEMs Campylobacter fetus subsp fetus RC11, a genome-scale metabolic model of Campylobacter fetus subsp fetus RC11: subsystems with one or two reactions
The model file names no subsystems; reactions are grouped by the subsystem or pathway that their identifiers have in BiGG, VMH, KEGG or MetaCyc, so a group may be only a fragment of its pathway.

PHAs Metabolism
- (R)-3-Hydroxydodecanoyl-[acyl-carrier protein] + CoA <-> Acyl carrier protein + (R)-3-Hydroxydodecanoyl-CoA in the cytosol. 3 Hydroxyacyl ACPCoA Transacylase, no gene assigned.
- 3-Oxododecanoyl-CoA + H+ + NADPH <-> NADP+ + (R)-3-Hydroxydodecanoyl-CoA in the cytosol. R  Hydroxyacyl CoANADP oxidoreductase, no gene assigned.

Lipids
- Acetyl-CoA + Decanoyl CoA <-> 3-Oxododecanoyl-CoA + CoA in the cytosol. Acetyl CoA C acyltransferase  decanoyl CoA (EC 2.3.1.16), no gene assigned.
- NAD+ + Decanoyl CoA <-> Trans-Dec-2-enoyl-CoA + H+ + NADH in the cytosol. Acyl CoA dehydrogenase  decanoyl CoA (EC 1.1.1, 1.3.99.3), encoded by WP_075495435.1.

Aminosugars metabolism
- N-Acetyl-D-glucosamine 6-phosphate <-> N-Acetyl-D-glucosamine 1-phosphate in the cytosol. Phosphoacetylglucosamine mutase (EC 5.4.2.3), no gene assigned.

Fatty Acid Degradation
- Crotonoyl-CoA + H+ + NADH -> Butanoyl-CoA + NAD+ in the cytosol. Acyl-CoA dehydrogenase (butanoyl-CoA) (EC 1.3.99.2), encoded by WP_075495435.1.
- H+ + Trans-Hex-2-enoyl-CoA + NADH -> Hexanoyl-CoA (n-C6:0CoA) + NAD+ in the cytosol. Acyl-CoA dehydrogenase (hexanoyl-CoA) (EC 1.3.1.44), encoded by WP_075495435.1.

Nucleotides
- DAMP + DATP <-> 2 DADP in the cytosol. Adenylate kinase (d form), no gene assigned.
- ATP + H+ + Sulfate -> Adenosine 5'-phosphosulfate + Diphosphate in the cytosol. Sulfate adenylyltransferase (EC 2.7.7.4), encoded by WP_075494726.1.

Thiamine metabolism
- 5-amino-1-(5-phospho-D-ribosyl)imidazole + 2 H+ -> 4-Amino-5-hydroxymethyl-2-methylpyrimidine + Glycolaldehyde + Phosphate in the cytosol. 4 amino 5 hydroxymethyl 2 methylpyrimidine synthetase, encoded by WP_075493104.1.
- H2O + Thiamin -> 4-Amino-5-hydroxymethyl-2-methylpyrimidine + 4-Methyl-5-(2-hydroxyethyl)-thiazole + H+ in the cytosol. Thiaminase (EC 3.5.99.2), encoded by WP_075531834.1.

IMP Biosynthesis
- 5-amino-1-(5-phospho-D-ribosyl)imidazole + CO2 <-> 5-amino-1-(5-phospho-D-ribosyl)imidazole-4-carboxylate + H+ in the cytosol. Phosphoribosylaminoimidazole carboxylase (EC 4.1.1.21), encoded by WP_075494795.1.

Stickland Reaction
- 2-Oxoglutarate + D-Alanine <-> D-Glutamate + Pyruvate in the cytosol. D-alanine transaminase (EC 2.6.1.21), encoded by WP_075494380.1.

Tryptophan metabolism
- H2O + NAD+ + Indole 3 acetaldehyde -> 2 H+ + NADH + Indole 3 acetate in the cytosol. Aldehyde dehydrogenase (indole-3-acetaldehyde, NAD) (EC 1.2.1.3), no gene assigned.

Purine metabolism
- Allantoin [extracellular space] + H+ [extracellular space] <-> Allantoin [cytosol] + H+ [cytosol]. Allantoin transport in via proton symport, no gene assigned.

Fatty acid synthesis
- Acetoacetyl-ACP + 23 H+ + 7 Malonyl-[acyl-carrier protein] + 16 NADPH -> 7 Acyl carrier protein + 7 CO2 + 8 H2O + 16 NADP+ + Octadecanoyl-ACP (n-C18:0ACP) in the cytosol. C180SN, encoded by WP_075493770.1 and WP_075494536.1 and WP_075494578.1 and WP_075494580.1.
- 2 H+ + Malonyl-[acyl-carrier protein] + NADPH + Palmitoyl-ACP (n-C16:0ACP) -> (R)-3-Hydroxyoctadecanoyl-[acyl-carrier protein] + Acyl carrier protein + CO2 + NADP+ in the cytosol. KAS HP2, encoded by WP_075493770.1 and WP_075494536.1 and WP_075494578.1 and WP_075494580.1.

ROS Detoxification
- 2 H+ + Hydrogen peroxide + 2 Ferrocytochrome c-553 -> 2 H2O + 2 Ferricytochrome c-553 in the cytosol. CCP (EC 1.11.1.5), encoded by WP_075493604.1.

Glycerolipid Synthesis
- H2O + CDP-Diacylglycerol Hp specific -> CMP + 2 H+ + Phosphatidic acid Hp specific in the cytosol. CDAPPA HP (EC 3.6.1.26), no gene assigned.
- CTP + H+ + Phosphatidic acid Hp specific <-> Diphosphate + CDP-Diacylglycerol Hp specific in the cytosol. DASYN HP (EC 2.7.7.41), encoded by WP_075493037.1.

Nucleotide Metabolism
- ATP + Ammonium + UTP -> ADP + CTP + 2 H+ + Phosphate in the cytosol. CTP synthase  NH3 (EC 6.3.4.2), encoded by WP_075494282.1.

Membrane bioenergetics
- 4 H+ [cytosol] + 0.5 O2 [cytosol] + Menaquinol 7 [cytosol] -> H2O [cytosol] + 4 H+ [extracellular space] + Menaquinone 7 [cytosol]. Menauinol oxidase  72 protons, no gene assigned.
- H+ + NADH + Menaquinone 7 -> NAD+ + Menaquinol 7 in the cytosol. NADH dehydrogenase  Menaquinone 7  no proton, encoded by WP_082255700.1.

Pyrimidine metabolism
- CTP + H+ + H2O -> Ammonium + UTP in the cytosol. DCTP deaminase (EC 3.5.4.13), encoded by WP_075493053.1.

Secondary transporters
- 2-Dehydro-3-deoxy-D-gluconate [extracellular space] + H+ [extracellular space] <-> 2-Dehydro-3-deoxy-D-gluconate [cytosol] + H+ [cytosol]. 2-dehydro-3-deoxy-D-gluconate transport via proton symport, reversible, no gene assigned.

UTP/CTP de novo Synthesis
- (S)-Dihydroorotate + Menaquinone 6 <-> Orotate + Menaquinol 6 in the cytosol. DHORD3 (EC 1.3.3.1), encoded by WP_075494617.1.

Methane metabolism
- Formate + NAD+ -> CO2 + NADH in the cytosol. Formate dehydrogenase (EC 1.2.1.2), encoded by WP_075494470.1 and WP_075531155.1.

Wood Ljungadhl Pathway
- CO2 + H+ + Ferredoxin (reduced form 4:2) -> Formate + Ferredoxin (oxidized form 4:2) in the cytosol. Formate Dehydrogenase(Ferredoxin dependent), encoded by WP_075494455.1 or WP_082255612.1.
- H+ + 5,10-Methylenetetrahydrofolate + 2 NADH + Ferredoxin (oxidized form 4:2) <-> 5-Methyltetrahydrofolate + 2 NAD+ + Ferredoxin (reduced form 4:2) in the cytosol. 5,10-methylenetetrahydrofolate reductase (Ferredoxin) Electron bifurcating, no gene assigned.

Energy Metabolism
- 2 Fe3+ [extracellular space] + Ubiquinol [cytosol] -> 2 Fe2+ [extracellular space] + 2 H+ [extracellular space] + Ubiquinone [cytosol]. Quinon:iron(III) oxidoreductase, no gene assigned.
- FADH2 + Ubiquinone -> FAD + Ubiquinol in the cytosol. Succinate dehydrogenase cytochrome b, encoded by WP_075531435.1.

Iron uptake and metabolism
- 2 Flavodoxin semi oxidized + NADPH -> 2 Flavodoxin reduced + H+ + NADP+ in the cytosol. Flavodoxin reductase (NADPH), no gene assigned.

Glycolysis
- FAD [cytosol] + D-Gluconate [periplasm] <-> FADH2 [cytosol] + 2-Dehydro-D-gluconate [periplasm]. GADktpp (EC 1.1.99.3), no gene assigned.

Galactose metabolism
- Alpha-D-Galactose 1-phosphate + H+ + UTP <-> Diphosphate + UDPgalactose in the cytosol. Galactose 1 phosphate uridylyltransferase (EC 2.7.7.64), no gene assigned.

Glyoxylate Metabolism
- 2 Glyoxylate + H+ -> 2-Hydroxy-3-oxopropanoate + CO2 in the cytosol. Glyoxalate carboligase (EC 4.1.1.47), no gene assigned.
- ATP + (R)-Glycerate -> 3-Phospho-D-glycerate + ADP + H+ in the cytosol. Glycerate kinase (EC 2.7.1.31), encoded by WP_075531187.1.

Glyoxylate and dicarboxylate metabolism
- Glycolate + O2 -> Glyoxylate + Hydrogen peroxide in the cytosol. Glycolate oxidase (EC 1.1.3.15), encoded by WP_075494883.1.

Carbohydrates and related molecules
- ATP + D Gluconate -> 6-Phospho-D-gluconate + ADP + H+ in the cytosol. Gluconokinase (EC 2.7.1.12), no gene assigned.
- 2-Methylcitrate <-> Methylisocitrate in the cytosol. Methyl cis aconitase, no gene assigned.

Nitrite metabolism
- 2 H+ + NADH + Hydroxylamine -> H2O + NAD+ + Ammonium in the cytosol. Hydroxylamine reductase (EC 1.7.99.1), encoded by WP_075494594.1.
- Nitrate + Reduced thioredoxin -> H2O + Nitrite + Oxidized thioredoxin in the cytosol. NTRARz, encoded by WP_075493661.1.

Butanoate metabolism
- CO2 + H2O <-> H+ + Bicarbonate in the cytosol. HCO3 equilibration reaction (EC 4.2.1.1), encoded by WP_082255633.1 (can also be spontaneous).

Tyrosine metabolism
- 2-Hydroxyhepta-2-4-dienedioate <-> 2-Oxohept-3-ene-1,7-dioate in the cytosol. 2-hydroxyhepta-2,4-diene-1,7-dioate isomerase, encoded by WP_075493268.1.
- H2O + 2-Oxohept-3-ene-1,7-dioate -> 2,4-Dihydroxyhept-2-enedioate in the cytosol. 2-oxo-hept-3-ene-1,7-dioate hydratase (EC 4.2.1.-), no gene assigned.

Central Metabolism
- Butanoyl-CoA <-> Isobutyryl-CoA in the cytosol. Isobutyryl-CoA mutase (EC 5.4.99.13), no gene assigned.
- Myo-Inositol + NAD+ -> H+ + NADH + 2-Inosose in the cytosol. Inositol 2-dehydrogenase (EC 1.1.1.18), encoded by WP_075494771.1.

Polyprenyl Metabolism
- 2-C-methyl-D-erythritol 2,4-cyclodiphosphate + H+ -> 1-hydroxy-2-methyl-2-(E)-butenyl 4-diphosphate + H2O in the cytosol. 2C-methyl-D-erythritol 2,4 cyclodiphosphate dehydratase, encoded by WP_075531783.1.

Nicotinate and nicotinamide metabolism
- H+ + Nicotinate + 5-Phospho-alpha-D-ribose 1-diphosphate -> Nicotinate D-ribonucleotide + Diphosphate in the cytosol. NAPRTase (EC 2.4.2.11), encoded by WP_075493072.1.

Other
- H+ + Ammonia <-> Ammonium in the cytosol. Ammomnium proton dissociation, spontaneous (no gene).

Biomass and maintenance functions
- ATP + H2O -> ADP + H+ + Phosphate in the cytosol. Nucleoside-triphosphatase (ATP) (EC 3.6.4.9), encoded by WP_075493348.1 or WP_075531424.1.
- ATP + H2O -> ADP + H+ + Phosphate in the cytosol. ATP maintenance requirement (EC 3.6.1.15, 3.6.1.3, 3.6.1.5), spontaneous (no gene).

Nitrate Reduction Pathway
- 5 H+ + Nitrite + 2 Ferredoxin (reduced form 4:2) -> H2O + 2 Ferredoxin (oxidized form 4:2) + Hydroxylamine in the cytosol. Nitrite Reductase (hydroxylamine forming), no gene assigned.

Photorespiration/Glyoxylate Degredation
- H+ + Oxalate -> CO2 + Formate in the cytosol. Oxalate decarboxylase (EC 4.1.1.2), encoded by WP_075494260.1.

Aromatic Acid Breakdown
- Phenylacetic acid [extracellular space] <-> Phenylacetic acid [periplasm]. Phenylacetic acid transport via outer membrane porin, encoded by WP_075531231.1.

Respiration
- ATP + Diphosphate -> ADP + Inorganic triphosphate in the cytosol. Polyphosphate kinase, encoded by WP_075493349.1 or WP_075494892.1.
- ATP + Phosphate -> ADP + Diphosphate in the cytosol. Polyphosphate kinase, encoded by WP_075493349.1.

Nucleotides and nucleic acids
- ATP + N2-Formyl-N1-(5-phospho-D-ribosyl)glycinamide + L-Glutamine + H2O -> ADP + 2-(Formamido)-N1-(5-phospho-D-ribosyl)acetamidine + L-Glutamate + 2 H+ + Phosphate in the cytosol. Phosphoribosylformylglycinamidine synthase (EC 6.3.5.3), encoded by WP_075494677.1 and WP_075494678.1 and WP_075531815.1.

Glycogen and sucrose metabolism
- D-Fructose 6-phosphate + UDPglucose -> H+ + Sucrose 6-phosphate + UDP in the cytosol. Sucrose phosphate synthase (EC 2.4.1.14), encoded by WP_075531917.1.

Oxidoreduction of electron transfer metabolites
- H+ + NADPH + Succinyl-CoA <-> CoA + NADP+ + Succinic semialdehyde in the cytosol. Succinyl-coA reductase (NADPH) (EC 1.2.1.76), encoded by WP_075531619.1.

FUM transport
- Succinate [cytosol] + Fumarate [extracellular space] <-> Fumarate [cytosol] + Succinate [extracellular space]. Succinate:fumarate antiporter, encoded by WP_075493092.1 or WP_075531223.1 or WP_075531281.1.

Glycine, serine, alanine, and threonine metabolism
- L-Allo-threonine -> Acetaldehyde + Glycine in the cytosol. L-allo-Threonine Aldolase (EC 4.1.2.5), no gene assigned.

Nucleotide interconversion
- DUMP + Reduced FMN + 5,10-Methylenetetrahydrofolate -> DTMP + FMN + 5,6,7,8-Tetrahydrofolate in the cytosol. TMDSf (EC 2.1.1.45), encoded by WP_075494351.1.

Aminosugar metabolism
- H2O + UDP-N-acetyl-D-glucosamine -> N-Acetyl-D-mannosamine + H+ + UDP in the cytosol. UDP-N-acetyl-D-glucosamine 2-epimerase (Hydrolysis) (EC 5.1.3.7), encoded by WP_075531916.1.